A KEGG organism pathway
Organism: Arsenophonus endosymbiont of Aphis craccivora (Prokaryotes > Bacteria > Enterobacteria > Arsenophonus)
The steps and any description are KEGG's general ones. This genome's genes are matched to them by orthology.

## Reactions
Hydrogen sulfide => L-Cysteine. O-Acetyl-L-serine + Hydrogen sulfide <=> L-Cysteine + Acetate (R00897, EC 2.5.1.47). Catalysed by cysteine synthase: cysK (E3U36_02925).

Name of this pathway: Sulfur cycle - Arsenophonus endosymbiont of Aphis craccivora
KEGG pathway aed01320
Class: Pathway map

Sulfur is one of the six most common chemical elements CHNOPS that constitute living organisms. This map shows a biogeochemical cycle of sulfur compounds and how different microorganisms are responsible for chemical transformations under different environments including atmospheric, hydrospheric and lithospheric environments. Details of chemical reactions and responsible enzymes are shown in map00920 for Sulfur metabolism. Here chemical transformations are represented by KEGG modules, including sulfur reduction from elemental sulfur to hydrogen sulfide by sulfur-reducing bacteria and archaea, sulfide oxidation from hydrogen sulfide to elemental sulfur by sulfur-oxidizing phototrophs, sulfur oxidataion from thiosulfate to sulfate by sulfur-oxidizing chemotrophs, dissimilatory sulfate reduction by sulfate-reducing bacteria and archaea, and assimilatory sulfate reduction by both prokaryotes and eukaryotes excluding animals.
